Cardiolipin Biosynthesis CL(18:1(9Z)/20:3(11Z,14Z,17Z)/22:5(4Z,7Z,10Z,13Z,16Z)/16:0) (SMP0215494)

Organism: Homo sapiens
Category: Metabolite Pathway / Metabolic

Description:
Cardiolipin (CL) is an important component of the inner mitochondrial membrane where it constitutes about 20% of the total lipid composition. It is essential for the optimal function of numerous enzymes that are involved in mitochondrial energy metabolism (Wikipedia). Cardiolipin biosynthesis occurs mainly in the mitochondria, but there also exists an alternative synthesis route for CDP-diacylglycerol that takes place in the endoplasmic reticulum. This second route may supplement this pathway. All membrane-localized enzymes are coloured dark green in the image. First, dihydroxyacetone phosphate (or glycerone phosphate) from glycolysis is used by the cytosolic enzyme glycerol-3-phosphate dehydrogenase [NAD(+)] to synthesize sn-glycerol 3-phosphate. Second, the mitochondrial outer membrane enzyme glycerol-3-phosphate acyltransferase esterifies an acyl-group to the sn-1 position of sn-glycerol 3-phosphate to form 1-acyl-sn-glycerol 3-phosphate (lysophosphatidic acid or LPA). Third, the enzyme 1-acyl-sn-glycerol-3-phosphate acyltransferase converts LPA into phosphatidic acid (PA or 1,2-diacyl-sn-glycerol 3-phosphate) by esterifying an acyl-group to the sn-2 position of the glycerol backbone. PA is then transferred to the inner mitochondrial membrane to continue cardiolipin synthesis. Fourth, magnesium-dependent phosphatidate cytidylyltransferase catalyzes the conversion of PA into CDP-diacylglycerol. Fifth, CDP-diacylglycerol--glycerol-3-phosphate 3-phosphatidyltransferase synthesizes phosphatidylglycerophosphate (PGP). Sixth, phosphatidylglycerophosphatase and protein-tyrosine phosphatase dephosphorylates PGP to form phosphatidylglycerol (PG). Last, cardiolipin synthase catalyzes the synthesis of cardiolipin by transferring a phosphatidyl group from a second CDP-diacylglycerol to PG. It requires a divalent metal cation cofactor.

Reactions among these elements:
1. Dihydroxyacetone phosphate + NADH => Glycerol 3-phosphate + NAD; catalysed by Glycerol-3-phosphate dehydrogenase [NAD(+)], cytoplasmic (GPD1)
2. Oleoyl-CoA + Glycerol 3-phosphate => Coenzyme A + LysoPA(18:1(9Z)/0:0); catalysed by Glycerol-3-phosphate acyltransferase (GPAM), glycerol-3-phosphate acyltransferase

Proteins:
Glycerol-3-phosphate dehydrogenase [NAD(+)], cytoplasmic (GPD1, P21695); 1-Acyl-sn-glycerol-3-phosphate acyltransferase epsilon (AGPAT5, Q9NUQ2); Phosphatidate cytidylyltransferase 2 (CDS2, O95674); CDP-diacylglycerol--glycerol-3-phosphate 3-phosphatidyltransferase, mitochondrial (PGS1, Q32NB8); Phosphatidylglycerophosphatase and protein-tyrosine phosphatase 1 (PTPMT1, Q8WUK0); Cardiolipin synthase (CRLS1, Q9UJA2); Glycerol-3-phosphate acyltransferase

Genes in the diagram:
GPAM

Metabolites:
CDP-DG(22:5(4Z,7Z,10Z,13Z,16Z)/16:0); Coenzyme A; Cytidine monophosphate; Cytidine triphosphate; Dihydroxyacetone phosphate; Eicosatrienoyl-CoA; Glycerol 3-phosphate; Hydrogen Ion; LysoPA(18:1(9Z)/0:0); NAD; NADH; Oleoyl-CoA; PG(16:0/16:0); Phosphate; Pyrophosphate; Water

References:
PMID 16678169, PMID 21173190, PMID 22409430, PMID 16460752, PMID 24549054, PMID 7772607, PMID 14702039, PMID 17974005